CC4414_CarveMe_Model (pramotec/GSMN_chlamy): Histidine metabolism
Organism: an organism or community that the file does not name
12 reactions and 13 genes.
The model file names no subsystems; reactions are grouped by the subsystem or pathway that their identifiers have in BiGG, VMH, KEGG or MetaCyc, so a group may be only a fragment of its pathway.

- Allantoate + H2O <=> (-)-Ureidoglycolate + Urea in the cytosol. Allantoate amidinohydrolase  reversible (EC 3.5.3.4), no gene assigned.
- N-Formimidoyl-L-glutamate + 5,6,7,8-Tetrahydrofolate => 5-Formiminotetrahydrofolate + L-Glutamate in the cytosol. Formimidoyltransferase cyclodeaminase (EC 2.1.2.5, 4.3.1.4), encoded by g989_t1.
- L-Glutamate + 3-(Imidazol-4-yl)-2-oxopropyl phosphate => 2-Oxoglutarate + L-Histidinol phosphate in the cytosol. Histidinol-phosphate transaminase (EC 2.6.1.9), encoded by g4420_t1 or g7444_t1.
- H2O + L-Histidinol phosphate => L-Histidinol + Phosphate in the cytosol. Histidinol-phosphatase (EC 3.1.3.15), encoded by g11749_t1.
- H2O + L-Histidinol + 2 NAD+ => 3 H+ + L-Histidine + 2 NADH in the cytosol. Histidinol dehydrogenase (EC 1.1.1.23), encoded by g4824_t1.
- ATP + Alpha-D-Ribose 5-phosphate <=> AMP + H+ + 5-Phospho-alpha-D-ribose 1-diphosphate in the cytosol. Phosphoribosylpyrophosphate synthetase (EC 2.7.6.1), encoded by g3742_t1 or g5184_t1.
- ATP + 5-Phospho-alpha-D-ribose 1-diphosphate => Diphosphate + 1-(5-Phosphoribosyl)-ATP in the cytosol. ATP phosphoribosyltransferase (EC 2.4.2.17), encoded by g10218_t1.
- H2O + 1-(5-Phosphoribosyl)-ATP => H+ + Diphosphate + 1-(5-Phosphoribosyl)-AMP in the cytosol. Phosphoribosyl-ATP pyrophosphatase (EC 3.6.1.31), encoded by g4824_t1 or g7607_t1.
- H2O + 1-(5-Phosphoribosyl)-AMP => 1-(5-Phosphoribosyl)-5-[(5-phosphoribosylamino)methylideneamino]imidazole-4-carboxamide in the cytosol. Phosphoribosyl-AMP cyclohydrolase (EC 3.5.4.19), encoded by g4824_t1 or g7607_t1.
- 1-(5-Phosphoribosyl)-5-[(5-phosphoribosylamino)methylideneamino]imidazole-4-carboxamide <=> 5-[(5-phospho-1-deoxyribulos-1-ylamino)methylideneamino]-1-(5-phosphoribosyl)imidazole-4-carboxamide in the cytosol. 1-(5-phosphoribosyl)-5-[(5-phosphoribosylamino)methylideneamino)imidazole-4-carboxamide isomerase (EC 5.3.1.16), encoded by g2292_t1.
- L-Glutamine + 5-[(5-phospho-1-deoxyribulos-1-ylamino)methylideneamino]-1-(5-phosphoribosyl)imidazole-4-carboxamide => 5-Amino-1-(5-Phospho-D-ribosyl)imidazole-4-carboxamide + D-erythro-1-(Imidazol-4-yl)glycerol 3-phosphate + L-Glutamate + H+ in the cytosol. Imidazole-glycerol-3-phosphate synthase (EC 2.4.2.-, 4.1.3.-), encoded by g16842_t1 or g18372_t1.
- D-erythro-1-(Imidazol-4-yl)glycerol 3-phosphate => H2O + 3-(Imidazol-4-yl)-2-oxopropyl phosphate in the cytosol. Imidazoleglycerol-phosphate dehydratase (EC 4.2.1.19), encoded by g13011_t1.